A KEGG organism pathway
Organism: Mizuhopecten yessoensis (Yesso scallop) (Eukaryotes > Animals > other Protostomes > Mollusks)
Genes are placed on KEGG's reference pathway by orthology. The organism may not use every step.

[Reaction sequence 1]
1) beta-D-Glucose 6-phosphate => D-Glucono-1,5-lactone 6-phosphate. beta-D-Glucose 6-phosphate + NADP+ <=> D-Glucono-1,5-lactone 6-phosphate + NADPH + H+ (R02736, EC 1.1.1.363, 1.1.1.49). Catalysed by glucose-6-phosphate 1-dehydrogenase: 110443182; hexose-6-phosphate dehydrogenase: 110446859. Alternatively: beta-D-Glucose 6-phosphate + NAD+ <=> D-Glucono-1,5-lactone 6-phosphate + NADH + H+ (R10907, EC 1.1.1.363). Catalysed by glucose-6-phosphate 1-dehydrogenase: 110443182.
2) D-Glucono-1,5-lactone 6-phosphate => 6-Phospho-D-gluconate. D-Glucono-1,5-lactone 6-phosphate + H2O <=> 6-Phospho-D-gluconate (R02035, EC 3.1.1.31). Catalysed by 6-phosphogluconolactonase: 110458624; hexose-6-phosphate dehydrogenase: 110446859.
3) 6-Phospho-D-gluconate => D-Ribulose 5-phosphate. 6-Phospho-D-gluconate + NADP+ <=> D-Ribulose 5-phosphate + CO2 + NADPH + H+ (R01528, EC 1.1.1.44). Catalysed by 6-phosphogluconate dehydrogenase: 110460402. Alternatively: 6-Phospho-D-gluconate + NAD+ <=> D-Ribulose 5-phosphate + CO2 + NADH + H+ (R10221, EC 1.1.1.343). Catalysed by 6-phosphogluconate dehydrogenase: 110460402.
4) D-Ribulose 5-phosphate <=> D-Xylulose 5-phosphate (R01529, EC 5.1.3.1). Catalysed by ribulose-phosphate 3-epimerase: 110441398.
5) From the product of step 3: D-Ribulose 5-phosphate <=> D-Ribose 5-phosphate. D-Ribose 5-phosphate <=> D-Ribulose 5-phosphate (R01056, EC 5.3.1.6). Catalysed by ribose 5-phosphate isomerase A: 110463749.
6) D-Ribose 5-phosphate + D-Xylulose 5-phosphate <=> Sedoheptulose 7-phosphate + D-Glyceraldehyde 3-phosphate. Sedoheptulose 7-phosphate + D-Glyceraldehyde 3-phosphate <=> D-Ribose 5-phosphate + D-Xylulose 5-phosphate (R01641, EC 2.2.1.1). Catalysed by transketolase: 110453208.
7) Sedoheptulose 7-phosphate + D-Glyceraldehyde 3-phosphate <=> D-Erythrose 4-phosphate + D-Fructose 6-phosphate (R08575, EC 2.2.1.2). Catalysed by transaldolase: 110467276.
8) D-Erythrose 4-phosphate + D-Xylulose 5-phosphate <=> D-Fructose 6-phosphate + D-Glyceraldehyde 3-phosphate. D-Fructose 6-phosphate + D-Glyceraldehyde 3-phosphate <=> D-Erythrose 4-phosphate + D-Xylulose 5-phosphate (R01067, EC 2.2.1.1). Catalysed by transketolase: 110453208.
9) D-Fructose 6-phosphate <=> alpha-D-Glucose 6-phosphate. alpha-D-Glucose 6-phosphate <=> D-Fructose 6-phosphate (R13199, EC 5.3.1.9). Catalysed by glucose-6-phosphate isomerase: 110448191.
10) alpha-D-Glucose 6-phosphate <=> beta-D-Glucose 6-phosphate (R02739, EC 5.3.1.9). Catalysed by glucose-6-phosphate isomerase: 110448191.

[Reaction sequence 2]
1) alpha-D-Glucose => alpha-D-Glucose 6-phosphate. ATP + alpha-D-Glucose <=> ADP + alpha-D-Glucose 6-phosphate (R01786, EC 2.7.1.1). Catalysed by hexokinase: 110441973, 110461639, 110462998. Alternatively: alpha-D-Glucose + ADP <=> alpha-D-Glucose 6-phosphate + AMP (R09085, EC 2.7.1.147). Catalysed by ADP-dependent glucokinase: 110445547, 110459433.
2) alpha-D-Glucose 6-phosphate <=> D-Fructose 6-phosphate. Reaction R13199 (110448191), as in step 9 of reaction sequence 1.
3) D-Fructose 6-phosphate => D-Fructose 1,6-bisphosphate. ATP + D-Fructose 6-phosphate <=> ADP + D-Fructose 1,6-bisphosphate (R00756, EC 2.7.1.11). Catalysed by 6-phosphofructokinase 1: 110463050.
4) D-Fructose 1,6-bisphosphate <=> Glycerone phosphate + D-Glyceraldehyde 3-phosphate (R01068, EC 4.1.2.13). Catalysed by fructose-bisphosphate aldolase, class I: 110445224, 110445226.
5) Glycerone phosphate <=> D-Glyceraldehyde 3-phosphate. D-Glyceraldehyde 3-phosphate <=> Glycerone phosphate (R01015, EC 5.3.1.1). Catalysed by triosephosphate isomerase (TIM): 110445870.
6) D-Glyceraldehyde 3-phosphate <=> 3-Phospho-D-glyceroyl phosphate. D-Glyceraldehyde 3-phosphate + Orthophosphate + NAD+ <=> 3-Phospho-D-glyceroyl phosphate + NADH + H+ (R01061, EC 1.2.1.12). Catalysed by glyceraldehyde 3-phosphate dehydrogenase (phosphorylating): 110450437.
7) 3-Phospho-D-glyceroyl phosphate <=> 3-Phospho-D-glycerate. ATP + 3-Phospho-D-glycerate <=> ADP + 3-Phospho-D-glyceroyl phosphate (R01512, EC 2.7.2.3). Catalysed by phosphoglycerate kinase: 110447183.
8) 3-Phospho-D-glycerate <=> 2-Phospho-D-glycerate. 2-Phospho-D-glycerate <=> 3-Phospho-D-glycerate (R01518, EC 5.4.2.11). Catalysed by 2,3-bisphosphoglycerate-dependent phosphoglycerate mutase: 110464962.
9) 2-Phospho-D-glycerate <=> Phosphoenolpyruvate. 2-Phospho-D-glycerate <=> Phosphoenolpyruvate + H2O (R00658, EC 4.2.1.11). Catalysed by enolase 1/2/3: 110455308; enolase 4: 110451717.
10) Phosphoenolpyruvate => Pyruvate. ATP + Pyruvate <=> ADP + Phosphoenolpyruvate (R00200, EC 2.7.1.40). Catalysed by pyruvate kinase: 110466024.

[Reaction sequence 3]
1) Acetyl-CoA + Oxaloacetate <=> Citrate. Citrate + CoA <=> Acetyl-CoA + H2O + Oxaloacetate (R00351, EC 2.3.3.1). Catalysed by citrate synthase: 110452908.
2) Citrate => Isocitrate. Citrate <=> cis-Aconitate + H2O (R01325, EC 4.2.1.3). Catalysed by aconitate hydratase: 110441759, 110465604. Then: Isocitrate <=> cis-Aconitate + H2O (R01900, EC 4.2.1.3). Catalysed by aconitate hydratase: 110441759, 110465604. Alternatively: Citrate <=> Isocitrate (R01324, EC 4.2.1.3). Catalysed by aconitate hydratase: 110441759, 110465604.
3) Isocitrate => 2-Oxoglutarate. Isocitrate + NADP+ <=> Oxalosuccinate + NADPH + H+ (R01899, EC 1.1.1.42). Catalysed by isocitrate dehydrogenase: 110441767, 110445883. Then: Oxalosuccinate <=> 2-Oxoglutarate + CO2 (R00268, EC 1.1.1.42). Catalysed by isocitrate dehydrogenase: 110441767, 110445883. Alternatively: Isocitrate + NADP+ <=> 2-Oxoglutarate + CO2 + NADPH + H+ (R00267, EC 1.1.1.42). Catalysed by isocitrate dehydrogenase: 110441767, 110445883. Alternatively: Isocitrate + NAD+ <=> 2-Oxoglutarate + CO2 + NADH + H+ (R00709, EC 1.1.1.41). Catalysed by isocitrate dehydrogenase (NAD+): 110441588, 110449030, 110453736, 110460604.
4) 2-Oxoglutarate + Enzyme N6-(lipoyl)lysine => [Dihydrolipoyllysine-residue succinyltransferase] S-succinyldihydrolipoyllysine. 2-Oxoglutarate + Thiamin diphosphate <=> 3-Carboxy-1-hydroxypropyl-ThPP + CO2 (R00621, EC 1.2.4.2). Catalysed by 2-oxoglutarate dehydrogenase E1 component: 110448582. Then: 3-Carboxy-1-hydroxypropyl-ThPP + Enzyme N6-(lipoyl)lysine <=> [Dihydrolipoyllysine-residue succinyltransferase] S-succinyldihydrolipoyllysine + Thiamin diphosphate (R03316, EC 1.2.4.2). Catalysed by 2-oxoglutarate dehydrogenase E1 component: 110448582. Alternatively: 2-Oxoglutarate + Enzyme N6-(lipoyl)lysine <=> [Dihydrolipoyllysine-residue succinyltransferase] S-succinyldihydrolipoyllysine + CO2 (R01700, EC 1.2.4.2). Catalysed by 2-oxoglutarate dehydrogenase E1 component: 110448582.
5) [Dihydrolipoyllysine-residue succinyltransferase] S-succinyldihydrolipoyllysine => Succinyl-CoA + Enzyme N6-(dihydrolipoyl)lysine. Succinyl-CoA + Enzyme N6-(dihydrolipoyl)lysine <=> CoA + [Dihydrolipoyllysine-residue succinyltransferase] S-succinyldihydrolipoyllysine (R02570, EC 2.3.1.61). Catalysed by 2-oxoglutarate dehydrogenase E2 component (dihydrolipoamide succinyltransferase): 110450449.
6) Enzyme N6-(dihydrolipoyl)lysine => Enzyme N6-(lipoyl)lysine. Enzyme N6-(dihydrolipoyl)lysine + NAD+ <=> Enzyme N6-(lipoyl)lysine + NADH + H+ (R07618, EC 1.8.1.4). Catalysed by dihydrolipoyl dehydrogenase: 110461708.
7) Succinyl-CoA <=> Succinate. GTP + Succinate + CoA <=> GDP + Orthophosphate + Succinyl-CoA (R00432, EC 6.2.1.4). Catalysed by succinyl-CoA synthetase alpha subunit: 110453033; succinyl-CoA synthetase beta subunit: 110447897, 110461731. Alternatively: ITP + Succinate + CoA <=> IDP + Orthophosphate + Succinyl-CoA (R00727, EC 6.2.1.4). Catalysed by succinyl-CoA synthetase alpha subunit: 110453033; succinyl-CoA synthetase beta subunit: 110447897, 110461731.
8) Succinate <=> Fumarate. Quinone + Succinate <=> Hydroquinone + Fumarate (R02164, EC 1.3.5.1). Catalysed by succinate dehydrogenase (ubiquinone) flavoprotein subunit: 110450908; succinate dehydrogenase (ubiquinone) iron-sulfur subunit: 110440487; succinate dehydrogenase (ubiquinone) cytochrome b560 subunit: 110464279; succinate dehydrogenase (ubiquinone) membrane anchor subunit: 110466478.
9) Fumarate <=> (S)-Malate. (S)-Malate <=> Fumarate + H2O (R01082, EC 4.2.1.2). Catalysed by fumarate hydratase, class I: 110440468; fumarate hydratase, class II: 110466004.
10) (S)-Malate <=> Oxaloacetate. (S)-Malate + NAD+ <=> Oxaloacetate + NADH + H+ (R00342, EC 1.1.1.37). Catalysed by malate dehydrogenase: 110456733; malate dehydrogenase: 110446880.

[Reaction sequence 4]
1) Glycine + Lipoylprotein <=> [Protein]-S8-aminomethyldihydrolipoyllysine + CO2 (R03425, EC 1.4.4.2). Catalysed by glycine cleavage system P protein (glycine dehydrogenase): 110454425.
2) [Protein]-S8-aminomethyldihydrolipoyllysine + Tetrahydrofolate <=> Dihydrolipoylprotein + 5,10-Methylenetetrahydrofolate + Ammonia (R04125, EC 2.1.2.10). Catalysed by glycine cleavage system T protein (aminomethyltransferase): 110461700.
3) Dihydrolipoylprotein => Lipoylprotein. Dihydrolipoylprotein + NAD+ <=> Lipoylprotein + NADH + H+ (R03815, EC 1.8.1.4). Catalysed by dihydrolipoyl dehydrogenase: 110461708.
4) From the substrate of step 2: Glycine + Tetrahydrofolate => Ammonia + 5,10-Methylenetetrahydrofolate. Glycine + Tetrahydrofolate + NAD+ <=> 5,10-Methylenetetrahydrofolate + Ammonia + CO2 + NADH + H+ (R01221, EC 1.4.1.27). Catalysed by glycine cleavage system P protein (glycine dehydrogenase): 110454425; dihydrolipoyl dehydrogenase: 110461708; glycine cleavage system T protein (aminomethyltransferase): 110461700; glycine cleavage system H protein: 110467498.

[Reaction sequence 5]
1) 3-Phospho-D-glycerate => 3-Phosphonooxypyruvate. 3-Phospho-D-glycerate + NAD+ <=> 3-Phosphonooxypyruvate + NADH + H+ (R01513, EC 1.1.1.95). Catalysed by D-3-phosphoglycerate dehydrogenase / 2-oxoglutarate reductase: 110465020.
2) 3-Phosphonooxypyruvate => O-Phospho-L-serine. O-Phospho-L-serine + 2-Oxoglutarate <=> 3-Phosphonooxypyruvate + L-Glutamate (R04173, EC 2.6.1.52). Catalysed by phosphoserine aminotransferase: 110451458.
3) O-Phospho-L-serine => L-Serine. O-Phospho-L-serine + H2O <=> L-Serine + Orthophosphate (R00582, EC 3.1.3.3). Catalysed by phosphoserine phosphatase: 110443108.

[Reaction sequence 6]
1) Propanoyl-CoA => (S)-Methylmalonyl-CoA. ATP + Propanoyl-CoA + HCO3- <=> ADP + Orthophosphate + (S)-Methylmalonyl-CoA (R01859, EC 6.4.1.3). Catalysed by propionyl-CoA carboxylase alpha subunit: 110463225; propionyl-CoA carboxylase beta subunit: 110464256.
2) (S)-Methylmalonyl-CoA => (R)-Methylmalonyl-CoA. (R)-Methylmalonyl-CoA <=> (S)-Methylmalonyl-CoA (R02765, EC 5.1.99.1). Catalysed by methylmalonyl-CoA/ethylmalonyl-CoA epimerase: 110454233.
3) (R)-Methylmalonyl-CoA <=> Succinyl-CoA (R00833, EC 5.4.99.2). Catalysed by methylmalonyl-CoA mutase: 110463465.

[Reaction sequence 7 (genes listed for only part of it)]
1) CO2 + D-Ribulose 1,5-bisphosphate => 3-Phospho-D-glycerate. Reaction R00024. No gene is listed for this step.
2) 3-Phospho-D-glycerate <=> 3-Phospho-D-glyceroyl phosphate. Reaction R01512 (110447183), as in step 7 of reaction sequence 2.
3) 3-Phospho-D-glyceroyl phosphate <=> D-Glyceraldehyde 3-phosphate. Reaction R01061 (110450437), as in step 6 of reaction sequence 2.
4) D-Glyceraldehyde 3-phosphate <=> Glycerone phosphate. Reaction R01015 (110445870), as in step 5 of reaction sequence 2.
5) D-Glyceraldehyde 3-phosphate + Glycerone phosphate <=> D-Fructose 1,6-bisphosphate. Reaction R01068 (110445224, 110445226), as in step 4 of reaction sequence 2.
6) D-Fructose 1,6-bisphosphate => D-Fructose 6-phosphate. D-Fructose 1,6-bisphosphate + H2O <=> D-Fructose 6-phosphate + Orthophosphate (R00762, EC 3.1.3.11). Catalysed by fructose-1,6-bisphosphatase I: 110465549.
7) D-Fructose 6-phosphate + D-Glyceraldehyde 3-phosphate <=> D-Erythrose 4-phosphate + D-Xylulose 5-phosphate. Reaction R01067 (110453208), as in step 8 of reaction sequence 1.
8) D-Erythrose 4-phosphate + Glycerone phosphate => Sedoheptulose 1,7-bisphosphate. Sedoheptulose 1,7-bisphosphate <=> Glycerone phosphate + D-Erythrose 4-phosphate (R01829, EC 4.1.2.13). Catalysed by fructose-bisphosphate aldolase, class I: 110445224, 110445226.
9) From the product of step 7: D-Erythrose 4-phosphate + D-Fructose 6-phosphate <=> Sedoheptulose 7-phosphate + D-Glyceraldehyde 3-phosphate. Reaction R08575 (110467276), as in step 7 of reaction sequence 1.
10) From the product of step 8: Sedoheptulose 1,7-bisphosphate => Sedoheptulose 7-phosphate. Reaction R01845. No gene is listed for this step.
11) Sedoheptulose 7-phosphate + D-Glyceraldehyde 3-phosphate <=> D-Ribose 5-phosphate + D-Xylulose 5-phosphate. Reaction R01641 (110453208), as in step 6 of reaction sequence 1.
12) D-Ribose 5-phosphate <=> D-Ribulose 5-phosphate. Reaction R01056 (110463749), as in step 5 of reaction sequence 1.
13) From the product of step 11: D-Xylulose 5-phosphate <=> D-Ribulose 5-phosphate. Reaction R01529 (110441398), as in step 4 of reaction sequence 1.
14) D-Ribulose 5-phosphate => D-Ribulose 1,5-bisphosphate. Reaction R01523. No gene is listed for this step.

[Reaction sequence 8 (genes listed for only part of it)]
1) D-Ribulose 1,5-bisphosphate => 2-Phosphoglycolate + 3-Phospho-D-glycerate. Reaction R03140. No gene is listed for this step.
2) 2-Phosphoglycolate => Glycolate. 2-Phosphoglycolate + H2O <=> Glycolate + Orthophosphate (R01334, EC 3.1.3.18). Catalysed by phosphoglycolate phosphatase: 110450094, 110454310.
3) Glycolate + Oxygen => Glyoxylate + Hydrogen peroxide. Reaction R00475. No gene is listed for this step.
4) Hydrogen peroxide => Oxygen. 2 Hydrogen peroxide <=> Oxygen + 2 H2O (R00009, EC 1.11.1.6). Catalysed by catalase: 110450693, 110450694.
5) From the product of step 3: Glyoxylate + L-Glutamate => 2-Oxoglutarate + Glycine. Glycine + 2-Oxoglutarate <=> Glyoxylate + L-Glutamate (R00372, EC 2.6.1.44). Catalysed by alanine-glyoxylate transaminase / (R)-3-amino-2-methylpropionate-pyruvate transaminase: 110453623; alanine-glyoxylate transaminase / serine-glyoxylate transaminase / serine-pyruvate transaminase: 110455287.
- Alternative to step 5: Glyoxylate => Glycine. L-Alanine + Glyoxylate <=> Pyruvate + Glycine (R00369, EC 2.6.1.44). Catalysed by alanine-glyoxylate transaminase / (R)-3-amino-2-methylpropionate-pyruvate transaminase: 110453623; alanine-glyoxylate transaminase / serine-glyoxylate transaminase / serine-pyruvate transaminase: 110455287.
6) Glycine => L-Serine. 5,10-Methylenetetrahydrofolate + Glycine + H2O <=> Tetrahydrofolate + L-Serine (R00945, EC 2.1.2.1). Catalysed by glycine hydroxymethyltransferase: 110447502, 110452752.
7) L-Serine + Glyoxylate <=> Hydroxypyruvate + Glycine (R00588, EC 2.6.1.45). Catalysed by alanine-glyoxylate transaminase / serine-glyoxylate transaminase / serine-pyruvate transaminase: 110455287.
8) Hydroxypyruvate => D-Glycerate. Reaction R01388 or R01392. No gene is listed for this step.
9) D-Glycerate => 3-Phospho-D-glycerate. Reaction R01514. No gene is listed for this step.
10) From the product of step 7: Glycine => Ammonia. Reaction R01221 (110454425, 110461708, 110461700, 110467498), as in step 4 of reaction sequence 4.

[Reaction sequence 9 (genes listed for only part of it)]
1) Propanoyl-CoA => Propenoyl-CoA. Electron-transferring flavoprotein + Propanoyl-CoA <=> Reduced electron-transferring flavoprotein + Propenoyl-CoA (R04432, EC 1.3.8.1). Catalysed by butyryl-CoA dehydrogenase: 110462869. Alternatively: Propanoyl-CoA + Oxygen <=> Propenoyl-CoA + Hydrogen peroxide (R12356, EC 1.3.3.6). Catalysed by acyl-CoA oxidase: 110443877, 110450932, 110455762, 110458024, 110465430, 110466158.
2) Propenoyl-CoA => 3-Hydroxypropionyl-CoA. 3-Hydroxypropionyl-CoA <=> Propenoyl-CoA + H2O (R03045, EC 4.2.1.17). Catalysed by enoyl-CoA hydratase: 110448572.
3) 3-Hydroxypropionyl-CoA => 3-Hydroxypropanoate. 3-Hydroxypropanoate + CoA <=> 3-Hydroxypropionyl-CoA + H2O (R03158, EC 3.1.2.4). Catalysed by 3-hydroxyisobutyryl-CoA hydrolase: 110451915.
4) 3-Hydroxypropanoate => 3-Oxopropanoate. Reaction R01608. No gene is listed for this step.
5) 3-Oxopropanoate => Acetyl-CoA. 3-Oxopropanoate + CoA + NAD+ <=> Acetyl-CoA + CO2 + NADH + H+ (R00705, EC 1.2.1.18, 1.2.1.27). Catalysed by malonate-semialdehyde dehydrogenase (acetylating) / methylmalonate-semialdehyde dehydrogenase: 110466515. Alternatively: 3-Oxopropanoate + CoA + NADP+ <=> Acetyl-CoA + CO2 + NADPH + H+ (R00706, EC 1.2.1.18). Catalysed by malonate-semialdehyde dehydrogenase (acetylating) / methylmalonate-semialdehyde dehydrogenase: 110466515.

[Further reactions]
- Crotonoyl-CoA <=> (S)-3-Hydroxybutanoyl-CoA. (S)-3-Hydroxybutanoyl-CoA <=> Crotonoyl-CoA + H2O (R03026, EC 4.2.1.17). Catalysed by enoyl-CoA hydratase: 110448572.
- Acetoacetyl-CoA <=> Acetyl-CoA. 2 Acetyl-CoA <=> CoA + Acetoacetyl-CoA (R00238, EC 2.3.1.9). Catalysed by acetyl-CoA C-acetyltransferase: 110464709.
- (2S)-Ethylmalonyl-CoA <=> (2R)-Ethylmalonyl-CoA (R09979, EC 5.1.99.1). Catalysed by methylmalonyl-CoA/ethylmalonyl-CoA epimerase: 110454233.
- Pyruvate => Oxaloacetate. ATP + Pyruvate + HCO3- <=> ADP + Orthophosphate + Oxaloacetate (R00344, EC 6.4.1.1). Catalysed by pyruvate carboxylase: 110461483.
- D-Glycerate => 2-Phospho-D-glycerate. D-Glycerate + ATP <=> 2-Phospho-D-glycerate + ADP (R08572, EC 2.7.1.165). Catalysed by glycerate 2-kinase: 110462256.
- Oxaloacetate <=> L-Aspartate. L-Aspartate + 2-Oxoglutarate <=> Oxaloacetate + L-Glutamate (R00355, EC 2.6.1.1). Catalysed by aspartate aminotransferase, cytoplasmic: 110451694; aspartate aminotransferase, mitochondrial: 110461887.
- Pyruvate <=> L-Alanine. L-Alanine + 2-Oxoglutarate <=> Pyruvate + L-Glutamate (R00258, EC 2.6.1.2). Catalysed by alanine transaminase: 110461645, 110466263.
- Acetate => Acetyl-CoA. ATP + Acetate + CoA <=> AMP + Diphosphate + Acetyl-CoA (R00235, EC 6.2.1.1). Catalysed by acetyl-CoA synthetase: 110443575, 110445990.
- Glycerone => Glycerone phosphate. ATP + Glycerone <=> ADP + Glycerone phosphate (R01011, EC 2.7.1.29). Catalysed by triose/dihydroxyacetone kinase / FAD-AMP lyase (cyclizing): 110446463.
- (S)-Malate <=> Pyruvate + CO2. (S)-Malate + NADP+ <=> Pyruvate + CO2 + NADPH + H+ (R00216, EC 1.1.1.40). Catalysed by malate dehydrogenase (oxaloacetate-decarboxylating)(NADP+): 110447698, 110450172.
- O-Acetyl-L-serine + Hydrogen sulfide => L-Cysteine. O-Acetyl-L-serine + Hydrogen sulfide <=> L-Cysteine + Acetate (R00897, EC 2.5.1.47). Catalysed by cysteine synthase: 110466540.
- D-Ribose 5-phosphate <=> 5-Phospho-alpha-D-ribose 1-diphosphate. ATP + D-Ribose 5-phosphate <=> AMP + 5-Phospho-alpha-D-ribose 1-diphosphate (R01049, EC 2.7.6.1). Catalysed by ribose-phosphate pyrophosphokinase: 110445275.
- 2-Oxoglutarate <=> L-Glutamate. L-Glutamate + NADP+ + H2O <=> 2-Oxoglutarate + Ammonia + NADPH + H+ (R00248, EC 1.4.1.3). Catalysed by glutamate dehydrogenase (NAD(P)+): 110451165.
- Pyruvate => Acetyl-CoA. Pyruvate + CoA + NAD+ <=> Acetyl-CoA + CO2 + NADH + H+ (R00209, EC 1.2.1.104). Catalysed by pyruvate dehydrogenase E1 component subunit alpha: 110451255; pyruvate dehydrogenase E1 component subunit beta: 110443878; dihydrolipoyl dehydrogenase: 110461708; pyruvate dehydrogenase E2 component (dihydrolipoyllysine-residue acetyltransferase): 110457363.
- Butanoyl-CoA => Crotonoyl-CoA. Butanoyl-CoA + FAD <=> FADH2 + Crotonoyl-CoA (R01175, EC 1.3.3.6, 1.3.8.1). Catalysed by acyl-CoA oxidase: 110443877, 110450932, 110455762, 110458024, 110465430, 110466158; butyryl-CoA dehydrogenase: 110462869.
- 2-Oxoglutarate => Succinyl-CoA. 2-Oxoglutarate + CoA + NAD+ <=> Succinyl-CoA + CO2 + NADH + H+ (R08549, EC 1.2.1.105). Catalysed by 2-oxoglutarate dehydrogenase E1 component: 110448582; dihydrolipoyl dehydrogenase: 110461708; 2-oxoglutarate dehydrogenase E2 component (dihydrolipoamide succinyltransferase): 110450449.
- alpha-D-Glucose 6-phosphate <=> beta-D-Fructose 6-phosphate (R02740, EC 5.3.1.9). Catalysed by glucose-6-phosphate isomerase: 110448191.
- L-Serine => Ammonia + Pyruvate. L-Serine <=> Pyruvate + Ammonia (R00220, EC 4.3.1.17, 4.3.1.19). Catalysed by threonine dehydratase: 110443690; L-serine/L-threonine ammonia-lyase: 110452881.
- D-Gluconic acid => 6-Phospho-D-gluconate. ATP + D-Gluconic acid <=> ADP + 6-Phospho-D-gluconate (R01737, EC 2.7.1.12). Catalysed by gluconokinase: 110445676.
- Formaldehyde => Formate. S-Formylglutathione + H2O <=> Formate + Glutathione (R00527, EC 3.1.2.12). Catalysed by S-formylglutathione hydrolase: 110463227.
- Formaldehyde => Formate. S-(Hydroxymethyl)glutathione + NAD+ <=> S-Formylglutathione + NADH + H+ (R06983, EC 1.1.1.284). Catalysed by S-(hydroxymethyl)glutathione dehydrogenase / alcohol dehydrogenase: 110465605.
- D-Glucono-1,5-lactone => D-Gluconic acid. D-Glucono-1,5-lactone + H2O <=> D-Gluconic acid (R01519, EC 3.1.1.17). Catalysed by gluconolactonase: 110440692, 110443273, 110452194, 110452195, 110452197, 110452201, 110461017.

Name of this pathway: Carbon metabolism - Mizuhopecten yessoensis (Yesso scallop)
KEGG pathway myi01200
Class: Pathway map

Carbon metabolism is the most basic aspect of life. This map presents an overall view of central carbon metabolism, where the number of carbons is shown for each compound denoted by a circle, excluding a cofactor (CoA, CoM, THF, or THMPT) that is replaced by an asterisk. The map contains carbon utilization pathways of glycolysis (map00010), pentose phosphate pathway (map00030), and citrate cycle (map00020), and six known carbon fixation pathways (map00710 and map00720) as well as some pathways of methane metabolism (map00680). The six carbon fixation pathways are: (1) reductive pentose phosphate cycle (Calvin cycle) in plants and cyanobacteria that perform oxygenic photosynthesis, (2) reductive citrate cycle in photosynthetic green sulfur bacteria and some chemolithoautotrophs, (3) 3-hydroxypropionate bi-cycle in photosynthetic green nonsulfur bacteria, two variants of 4-hydroxybutyrate pathways in Crenarchaeota called (4) hydroxypropionate-hydroxybutyrate cycle and (5) dicarboxylate-hydroxybutyrate cycle, and (6) reductive acetyl-CoA pathway in methanogenic bacteria.

[Modules complete in this genome]
- Serine biosynthesis, glycerate-3P => serine (M00020)
- Citrate cycle, first carbon oxidation, oxaloacetate => 2-oxoglutarate (M00010)
- Citrate cycle, second carbon oxidation, 2-oxoglutarate => oxaloacetate (M00011)
- Glycolysis, core module involving three-carbon compounds (M00002)
- Pentose phosphate pathway (Pentose phosphate cycle) (M00004)
- PRPP biosynthesis, ribose-5P => PRPP (M00005)
- Pentose phosphate pathway, oxidative phase, glucose-6P => ribulose-5P (M00006)
- Glycolysis (Embden-Meyerhof pathway), glucose => pyruvate (M00001)
- Pentose phosphate pathway, non-oxidative phase, fructose-6P => ribose-5P (M00007)
- Citrate cycle (TCA cycle, Krebs cycle) (M00009)
- Propanoyl-CoA metabolism, propanoyl-CoA => succinyl-CoA (M00741)
- Glycine cleavage system (M00621)
- Pyruvate oxidation, pyruvate => acetyl-CoA (M00307)
